Degradation of aromatic compounds - Roseburia rectibacter
KEGG pathway rrk01220
Organism: Roseburia rectibacter (Prokaryotes > Bacteria > Clostridia > Roseburia)
Genes are placed on KEGG's reference pathway by orthology. The organism may not use every step.
Class: Pathway map

[Reactions]
  epsilon-Caprolactone => 6-Hydroxyhexanoic acid. epsilon-Caprolactone + H2O <=> 6-Hydroxyhexanoic acid (R03751, EC 3.1.1.83). Catalysed by epsilon-lactone hydrolase: H8S51_014780.
  (4R,7R)-4-Isopropenyl-7-methyl-2-oxo-oxepanone => (3R)-6-Hydroxy-3-isopropenyl-heptanoate. (4R,7R)-4-Isopropenyl-7-methyl-2-oxo-oxepanone + H2O <=> (3R)-6-Hydroxy-3-isopropenyl-heptanoate (R06390, EC 3.1.1.83). Catalysed by epsilon-lactone hydrolase: H8S51_014780.
